Lysine biosynthesis - Campylobacter fetus subsp. venerealis 97/608
KEGG pathway cfx00300
Organism: Campylobacter fetus subsp. venerealis 97/608 (Prokaryotes > Bacteria > Campylobacterota > Campylobacter)
Projected from a reference pathway through KEGG orthologs, so not all of it need apply to this organism.
Class: Metabolism > Amino acid metabolism

Lysine biosynthesis, succinyl-DAP pathway, aspartate => lysine (module M00016, complete in this genome):
1) L-Aspartate => 4-Phospho-L-aspartate. ATP + L-Aspartate <=> ADP + 4-Phospho-L-aspartate (R00480, EC 2.7.2.4). Catalysed by aspartate kinase: lysC (CFV97608_1168).
2) 4-Phospho-L-aspartate => L-Aspartate 4-semialdehyde. L-Aspartate 4-semialdehyde + Orthophosphate + NADP+ <=> 4-Phospho-L-aspartate + NADPH + H+ (R02291, EC 1.2.1.11). Catalysed by aspartate-semialdehyde dehydrogenase: asd (CFV97608_1596).
3) L-Aspartate 4-semialdehyde => (2S,4S)-4-Hydroxy-2,3,4,5-tetrahydrodipicolinate. L-Aspartate 4-semialdehyde + Pyruvate <=> (2S,4S)-4-Hydroxy-2,3,4,5-tetrahydrodipicolinate + H2O (R10147, EC 4.3.3.7). Catalysed by 4-hydroxy-tetrahydrodipicolinate synthase: dapA (CFV97608_0848).
4) (2S,4S)-4-Hydroxy-2,3,4,5-tetrahydrodipicolinate => 2,3,4,5-Tetrahydrodipicolinate. 2,3,4,5-Tetrahydrodipicolinate + NAD+ + H2O <=> (2S,4S)-4-Hydroxy-2,3,4,5-tetrahydrodipicolinate + NADH + H+ (R04198, EC 1.17.1.8). Catalysed by 4-hydroxy-tetrahydrodipicolinate reductase: dapB (CFV97608_0299). Alternatively: 2,3,4,5-Tetrahydrodipicolinate + NADP+ + H2O <=> (2S,4S)-4-Hydroxy-2,3,4,5-tetrahydrodipicolinate + NADPH + H+ (R04199, EC 1.17.1.8). Catalysed by 4-hydroxy-tetrahydrodipicolinate reductase: dapB.
5) 2,3,4,5-Tetrahydrodipicolinate => N-Succinyl-2-L-amino-6-oxoheptanedioate. Succinyl-CoA + 2,3,4,5-Tetrahydrodipicolinate + H2O <=> CoA + N-Succinyl-2-L-amino-6-oxoheptanedioate (R04365, EC 2.3.1.117). Catalysed by 2,3,4,5-tetrahydropyridine-2,6-dicarboxylate N-succinyltransferase: dapD (CFV97608_0413).
6) N-Succinyl-2-L-amino-6-oxoheptanedioate <=> N-Succinyl-LL-2,6-diaminoheptanedioate. N-Succinyl-LL-2,6-diaminoheptanedioate + 2-Oxoglutarate <=> N-Succinyl-2-L-amino-6-oxoheptanedioate + L-Glutamate (R04475, EC 2.6.1.17). Catalysed by acetylornithine/N-succinyldiaminopimelate aminotransferase: argD (CFV97608_0986).
7) N-Succinyl-LL-2,6-diaminoheptanedioate => LL-2,6-Diaminoheptanedioate. N-Succinyl-LL-2,6-diaminoheptanedioate + H2O <=> Succinate + LL-2,6-Diaminoheptanedioate (R02734, EC 3.5.1.18). Catalysed by succinyl-diaminopimelate desuccinylase: dapE (CFV97608_0673).
8) LL-2,6-Diaminoheptanedioate <=> meso-2,6-Diaminoheptanedioate (R02735, EC 5.1.1.7). Catalysed by diaminopimelate epimerase: dapF (CFV97608_1936).
9) meso-2,6-Diaminoheptanedioate => L-Lysine. meso-2,6-Diaminoheptanedioate <=> L-Lysine + CO2 (R00451, EC 4.1.1.20). Catalysed by diaminopimelate decarboxylase: lysA (CFV97608_0273).

Further reactions:
meso-2,6-Diaminoheptanedioate => UDP-N-acetylmuramoyl-L-alanyl-gamma-D-glutamyl-meso-2,6-diaminopimelate. ATP + UDP-N-acetylmuramoyl-L-alanyl-D-glutamate + meso-2,6-Diaminoheptanedioate <=> ADP + Orthophosphate + UDP-N-acetylmuramoyl-L-alanyl-gamma-D-glutamyl-meso-2,6-diaminopimelate (R02788, EC 6.3.2.13). Catalysed by UDP-N-acetylmuramoyl-L-alanyl-D-glutamate--2,6-diaminopimelate ligase: murE (CFV97608_0063).
UDP-N-acetylmuramoyl-L-alanyl-gamma-D-glutamyl-meso-2,6-diaminopimelate => UDP-N-acetylmuramoyl-L-alanyl-D-glutamyl-6-carboxy-L-lysyl-D-alanyl-D-alanine. ATP + UDP-N-acetylmuramoyl-L-alanyl-gamma-D-glutamyl-meso-2,6-diaminopimelate + D-Alanyl-D-alanine <=> ADP + Orthophosphate + UDP-N-acetylmuramoyl-L-alanyl-D-glutamyl-6-carboxy-L-lysyl-D-alanyl-D-alanine (R04617, EC 6.3.2.10). Catalysed by UDP-N-acetylmuramoyl-tripeptide--D-alanyl-D-alanine ligase: murF (CFV97608_0876).
L-Homoserine <=> L-Aspartate 4-semialdehyde. L-Homoserine + NAD+ <=> L-Aspartate 4-semialdehyde + NADH + H+ (R01773, EC 1.1.1.3). Catalysed by homoserine dehydrogenase: hom (CFV97608_0294).
L-Homoserine <=> L-Aspartate 4-semialdehyde. L-Homoserine + NADP+ <=> L-Aspartate 4-semialdehyde + NADPH + H+ (R01775, EC 1.1.1.3). Catalysed by homoserine dehydrogenase: hom.

Modules complete in this genome:
Lysine biosynthesis, succinyl-DAP pathway, aspartate => lysine (M00016)
